One subsystem of MEint1363_SEED_model (joshamilton/Hamilton_acI_2017), a genome-scale metabolic model of an organism or community that the file does not name: 8 reactions and 9 genes.
The model file names no subsystems; reactions are grouped by the subsystem or pathway that their identifiers have in BiGG, VMH, KEGG or MetaCyc, so a group may be only a fragment of its pathway.

reaction | equation | compartment | EC | gene rule | PMID
ATP:D-ribose 5-phosphotransferase | D-Ribose + ATP <-> ADP + ribose-5-phosphate | cytosol_0 | 2.7.1.15 | MEint1363_CDS_1008 or MEint1363_CDS_999 | -
Sedoheptulose-7-phosphate:D-glyceraldehyde-3-phosphate | Sedoheptulose7-phosphate + Glyceraldehyde3-phosphate <-> D-Xylulose5-phosphate + ribose-5-phosphate | cytosol_0 | 2.2.1.1 | MEint1363_CDS_1338 | -
ATP:D-ribose-5-phosphate pyrophosphotransferase | ATP + ribose-5-phosphate <-> AMP + PRPP | cytosol_0 | 2.7.6.1 | MEint1363_CDS_1129 or MEint1363_CDS_1519 | -
D-Ribose-5-phosphate ketol-isomerase | ribose-5-phosphate <-> D-Ribulose5-phosphate | cytosol_0 | 5.3.1.6 | MEint1363_CDS_1059 | -
D-Ribulose-5-phosphate 3-epimerase | D-Ribulose5-phosphate <-> D-Xylulose5-phosphate | cytosol_0 | 5.1.3.1 | MEint1363_CDS_1744 | -
Deoxyribokinase | deoxyribose-5-phosphate + ADP <-> ATP + Thyminose | cytosol_0 | 2.7.1.15 | MEint1363_CDS_1008 or MEint1363_CDS_999 | -
2-Deoxy-D-ribose-5-phosphate acetaldehyde-lyase | deoxyribose-5-phosphate <-> Glyceraldehyde3-phosphate + Acetaldehyde | cytosol_0 | 4.1.2.4 | MEint1363_CDS_995 | -
Sedoheptulose-7-phosphate:D-glyceraldehyde-3-phosphate | Sedoheptulose7-phosphate + Glyceraldehyde3-phosphate <-> D-Erythrose4-phosphate + D-fructose-6-phosphate | cytosol_0 | 2.2.1.2 | MEint1363_CDS_1339 | -

Subsystem: Pentose phosphate pathway